Glycerophospholipid metabolism in Bacteroides sp. (part 2 of 2)
Subsystem of Bacteroides sp. 20_3 (cgj-tang/MAMBO_MCMC_run), a genome-scale metabolic model of Bacteroides sp.. It holds 176 reactions and 12 genes.
The model file names no subsystems; reactions are grouped by the subsystem or pathway that their identifiers have in BiGG, VMH, KEGG or MetaCyc, so a group may be only a fragment of its pathway.

- H2O + phosphatidylethanolamine (didodecanoyl, n-C12:0) → 2-Acyl-sn-glycero-3-phosphoethanolamine (n-C12:0) + laurate + H+ in the cytosol. Phospholipase A1 (phosphatidylethanolamine, n-C12:0) (EC 3.1.1.32), encoded by 0000000.0.peg.1441 [g573].
- 2-Acyl-sn-glycero-3-phosphoethanolamine (n-C12:0) + H2O → laurate + sn-Glycero-3-phosphoethanolamine + H+ in the cytosol. Lysophospholipase L2 (2-acylglycerophosphoethanolamine, n-C12:0) (EC 3.1.1.5), encoded by 0000000.0.peg.4438 [g453].
- H2O + phosphatidylethanolamine (didodecanoyl, n-C12:0) → 1-Acyl-sn-glycero-3-phosphoethanolamine (n-C12:0) + laurate + H+ in the cytosol. Phospholipase A2 (phosphatidylethanolamine, n-C12:0) (EC 3.1.1.4), encoded by 0000000.0.peg.1441 [g573].
- 1-Acyl-sn-glycero-3-phosphoethanolamine (n-C12:0) + H2O → laurate + sn-Glycero-3-phosphoethanolamine + H+ in the cytosol. Lysophospholipase L1 (2-acylglycerophosphoethanolamine, n-C12:0) (EC 3.1.1.5), encoded by 0000000.0.peg.4438 [g453].
- H2O + 1,2-didodecanoyl-sn-glycerol 3-phosphate → 2-dodecanoyl-sn-glycerol 3-phosphate + laurate in the cytosol. Phospholipase A1 (phosphatidate, n-C12:0) (EC 3.1.1.32), encoded by 0000000.0.peg.1441 [g573].
- 2-dodecanoyl-sn-glycerol 3-phosphate + H2O → laurate + Glycerol 3-phosphate + 2 H+ in the cytosol. Lysophospholipase L2 (2-acylglycerophosphotidate, n-C12:0) (EC 3.1.1.5), encoded by 0000000.0.peg.4438 [g453].
- H2O + 1,2-didodecanoyl-sn-glycerol 3-phosphate → 1-acyl-sn-glycerol 3-phosphate(2-) + laurate + H+ in the cytosol. Phospholipase A2 (phosphatidate, n-C12:0) (EC 3.1.1.4), encoded by 0000000.0.peg.1441 [g573].
- 1-acyl-sn-glycerol 3-phosphate(2-) + Dodecanoyl-ACP (n-C12:0ACP) → acyl carrier protein + 1,2-didodecanoyl-sn-glycerol 3-phosphate in the cytosol. 1-tetradecanoyl-sn-glycerol 3-phosphate O-acyltransferase (n-C12:0) (EC 2.3.1.51), encoded by 0000000.0.peg.4440 [g45].
- 1-acyl-sn-glycerol 3-phosphate(2-) + H2O → laurate + Glycerol 3-phosphate + H+ in the cytosol. Lysophospholipase L1 (2-acylglycerophosphotidate, n-C12:0) (EC 3.1.1.5), encoded by 0000000.0.peg.4438 [g453].
- 1,2-Diacyl-sn-glycerol (ditetradecanoyl, n-C14:0) + ATP → ADP + H+ + 1,2-ditetradecanoyl-sn-glycerol 3-phosphate in the cytosol. diacylglycerol kinase (n-C14:0) (EC 2.7.1.107), encoded by 0000000.0.peg.1899 [g206].
- 1,2-Diacyl-sn-glycerol (ditetradec-7-enoyl, n-C14:1) + ATP → ADP + H+ + 1,2-ditetradec-7-enoyl-sn-glycerol 3-phosphate in the cytosol. diacylglycerol kinase (n-C14:1) (EC 2.7.1.107), encoded by 0000000.0.peg.1899 [g206].
- CTP + H+ + 1,2-ditetradec-7-enoyl-sn-glycerol 3-phosphate → CDP-1,2-ditetradec-7-enoylglycerol + Diphosphate in the cytosol. CDP-diacylglycerol synthetase (n-C14:1) (EC 2.7.7.41), encoded by 0000000.0.peg.1793 [g210].
- CDP-1,2-ditetradec-7-enoylglycerol + L-serine → CMP + H+ + phosphatidylserine (ditetradec-7-enoyl, n-C14:1) in the cytosol. Phosphatidylserine syntase (n-C14:1) (EC 2.7.8.8), encoded by 0000000.0.peg.3385 [g600].
- H+ + phosphatidylserine (ditetradec-7-enoyl, n-C14:1) → CO2 + phosphatidylethanolamine (ditetradec-7-enoyl, n-C14:1) in the cytosol. Phosphatidylserine decarboxylase (n-C14:1) (EC 4.1.1.65), encoded by 0000000.0.peg.3386 [g597].
- H2O + phosphatidylethanolamine (ditetradec-7-enoyl, n-C14:1) → 2-Acyl-sn-glycero-3-phosphoethanolamine (n-C14:1) + H+ + tetradecenoate (n-C14:1) in the cytosol. Phospholipase A1 (phosphatidylethanolamine, n-C14:1) (EC 3.1.1.32), encoded by 0000000.0.peg.1441 [g573].
- 2-Acyl-sn-glycero-3-phosphoethanolamine (n-C14:1) + H2O → sn-Glycero-3-phosphoethanolamine + H+ + tetradecenoate (n-C14:1) in the cytosol. Lysophospholipase L2 (2-acylglycerophosphoethanolamine, n-C14:1) (EC 3.1.1.5), encoded by 0000000.0.peg.4438 [g453].
- H2O + phosphatidylethanolamine (ditetradec-7-enoyl, n-C14:1) → 1-Acyl-sn-glycero-3-phosphoethanolamine (n-C14:1) + H+ + tetradecenoate (n-C14:1) in the cytosol. Phospholipase A2 (phosphatidylethanolamine, n-C14:1) (EC 3.1.1.4), encoded by 0000000.0.peg.1441 [g573].
- 1-Acyl-sn-glycero-3-phosphoethanolamine (n-C14:1) + H2O → sn-Glycero-3-phosphoethanolamine + H+ + tetradecenoate (n-C14:1) in the cytosol. Lysophospholipase L1 (2-acylglycerophosphoethanolamine, n-C14:1) (EC 3.1.1.5), encoded by 0000000.0.peg.4438 [g453].
- H2O + 1,2-ditetradec-7-enoyl-sn-glycerol 3-phosphate → 2-tetradec-7-enoyl-sn-glycerol 3-phosphate + tetradecenoate (n-C14:1) in the cytosol. Phospholipase A1 (phosphatidate, n-C14:1) (EC 3.1.1.32), encoded by 0000000.0.peg.1441 [g573].
- 2-tetradec-7-enoyl-sn-glycerol 3-phosphate + H2O → Glycerol 3-phosphate + 2 H+ + tetradecenoate (n-C14:1) in the cytosol. Lysophospholipase L2 (2-acylglycerophosphotidate, n-C14:1) (EC 3.1.1.5), encoded by 0000000.0.peg.4438 [g453].
- H2O + 1,2-ditetradec-7-enoyl-sn-glycerol 3-phosphate → 1-tetradec-7-enoyl-sn-glycerol 3-phosphate + H+ + tetradecenoate (n-C14:1) in the cytosol. Phospholipase A2 (phosphatidate, n-C14:1) (EC 3.1.1.4), encoded by 0000000.0.peg.1441 [g573].
- 1-tetradec-7-enoyl-sn-glycerol 3-phosphate + cis-tetradec-7-enoyl-[acyl-carrier protein] (n-C14:1) → acyl carrier protein + 1,2-ditetradec-7-enoyl-sn-glycerol 3-phosphate in the cytosol. 1-tetradec-7-enoyl-sn-glycerol 3-phosphate O-acyltransferase (n-C14:1) (EC 2.3.1.51), encoded by 0000000.0.peg.4440 [g45].
- 1-tetradec-7-enoyl-sn-glycerol 3-phosphate + H2O → Glycerol 3-phosphate + H+ + tetradecenoate (n-C14:1) in the cytosol. Lysophospholipase L1 (2-acylglycerophosphotidate, n-C14:1) (EC 3.1.1.5), encoded by 0000000.0.peg.4438 [g453].
- 1,2-Diacyl-sn-glycerol (dihexadecanoyl, n-C16:0) + ATP → ADP + H+ + 1,2-dihexadecanoyl-sn-glycerol 3-phosphate in the cytosol. diacylglycerol kinase (n-C16:0) (EC 2.7.1.107), encoded by 0000000.0.peg.1899 [g206].
- 1,2-Diacyl-sn-glycerol (dihexadec-9-enoyl, n-C16:1) + ATP → ADP + H+ + 1,2-dihexadec-9-enoyl-sn-glycerol 3-phosphate in the cytosol. diacylglycerol kinase (n-C16:1) (EC 2.7.1.107), encoded by 0000000.0.peg.1899 [g206].
- CTP + H+ + 1,2-dihexadec-9-enoyl-sn-glycerol 3-phosphate → CDP-1,2-dihexadec-9-enoylglycerol + Diphosphate in the cytosol. CDP-diacylglycerol synthetase (n-C16:1) (EC 2.7.7.41), encoded by 0000000.0.peg.1793 [g210].
- CDP-1,2-dihexadec-9-enoylglycerol + L-serine → CMP + H+ + phosphatidylserine (dihexadec-9-enoyl, n-C16:1) in the cytosol. Phosphatidylserine syntase (n-C16:1) (EC 2.7.8.8), encoded by 0000000.0.peg.3385 [g600].
- H+ + phosphatidylserine (dihexadec-9-enoyl, n-C16:1) → CO2 + phosphatidylethanolamine (dihexadec-9enoyl, n-C16:1) in the cytosol. Phosphatidylserine decarboxylase (n-C16:1) (EC 4.1.1.65), encoded by 0000000.0.peg.3386 [g597].
- H2O + phosphatidylethanolamine (dihexadec-9enoyl, n-C16:1) → 2-Acyl-sn-glycero-3-phosphoethanolamine (n-C16:1) + H+ + Hexadecenoate (n-C16:1) in the cytosol. Phospholipase A1 (phosphatidylethanolamine, n-C16:1) (EC 3.1.1.32), encoded by 0000000.0.peg.1441 [g573].
- 2-Acyl-sn-glycero-3-phosphoethanolamine (n-C16:1) + H2O → sn-Glycero-3-phosphoethanolamine + H+ + Hexadecenoate (n-C16:1) in the cytosol. Lysophospholipase L2 (2-acylglycerophosphoethanolamine, n-C16:1) (EC 3.1.1.5), encoded by 0000000.0.peg.4438 [g453].
- H2O + phosphatidylethanolamine (dihexadec-9enoyl, n-C16:1) → 1-Acyl-sn-glycero-3-phosphoethanolamine (n-C16:1) + H+ + Hexadecenoate (n-C16:1) in the cytosol. Phospholipase A2 (phosphatidylethanolamine, n-C16:1) (EC 3.1.1.4), encoded by 0000000.0.peg.1441 [g573].
- 1-Acyl-sn-glycero-3-phosphoethanolamine (n-C16:1) + H2O → sn-Glycero-3-phosphoethanolamine + H+ + Hexadecenoate (n-C16:1) in the cytosol. Lysophospholipase L1 (2-acylglycerophosphoethanolamine, n-C16:1) (EC 3.1.1.5), encoded by 0000000.0.peg.4438 [g453].
- H2O + 1,2-dihexadec-9-enoyl-sn-glycerol 3-phosphate → 2-hexadec-9-enoyl-sn-glycerol 3-phosphate + Hexadecenoate (n-C16:1) in the cytosol. Phospholipase A1 (phosphatidate, n-C16:1) (EC 3.1.1.32), encoded by 0000000.0.peg.1441 [g573].
- 2-hexadec-9-enoyl-sn-glycerol 3-phosphate + H2O → Glycerol 3-phosphate + 2 H+ + Hexadecenoate (n-C16:1) in the cytosol. Lysophospholipase L2 (2-acylglycerophosphotidate, n-C16:1) (EC 3.1.1.5), encoded by 0000000.0.peg.4438 [g453].
- H2O + 1,2-dihexadec-9-enoyl-sn-glycerol 3-phosphate → 1-hexadec-9-enoyl-sn-glycerol 3-phosphate + H+ + Hexadecenoate (n-C16:1) in the cytosol. Phospholipase A2 (phosphatidate, n-C16:1) (EC 3.1.1.4), encoded by 0000000.0.peg.1441 [g573].
- 1-hexadec-9-enoyl-sn-glycerol 3-phosphate + cis-hexadec-9-enoyl-[acyl-carrier protein] (n-C16:1) → acyl carrier protein + 1,2-dihexadec-9-enoyl-sn-glycerol 3-phosphate in the cytosol. 1-hexadec-7-enoyl-sn-glycerol 3-phosphate O-acyltransferase (n-C16:1) (EC 2.3.1.51), encoded by 0000000.0.peg.4440 [g45].
- 1-hexadec-9-enoyl-sn-glycerol 3-phosphate + H2O → Glycerol 3-phosphate + H+ + Hexadecenoate (n-C16:1) in the cytosol. Lysophospholipase L1 (2-acylglycerophosphotidate, n-C16:1) (EC 3.1.1.5), encoded by 0000000.0.peg.4438 [g453].
- 1,2-Diacyl-sn-glycerol (dioctadecanoyl, n-C18:0) + ATP → ADP + H+ + 1,2-dioctadecanoyl-sn-glycerol 3-phosphate in the cytosol. diacylglycerol kinase (n-C18:0) (EC 2.7.1.107), encoded by 0000000.0.peg.1899 [g206].
- 1,2-Diacyl-sn-glycerol (dioctadec-11-enoyl, n-C18:1) + ATP → ADP + H+ + 1,2-dioctadec-11-enoyl-sn-glycerol 3-phosphate in the cytosol. diacylglycerol kinase (n-C18:1) (EC 2.7.1.107), encoded by 0000000.0.peg.1899 [g206].
- CTP + H+ + 1,2-dioctadec-11-enoyl-sn-glycerol 3-phosphate → CDP-1,2-dioctadec-11-enoylglycerol + Diphosphate in the cytosol. CDP-diacylglycerol synthetase (n-C18:1) (EC 2.7.7.41), encoded by 0000000.0.peg.1793 [g210].
- CDP-1,2-dioctadec-11-enoylglycerol + L-serine → CMP + H+ + phosphatidylserine (dioctadec-11-enoyl, n-C18:1) in the cytosol. Phosphatidylserine syntase (n-C18:1) (EC 2.7.8.8), encoded by 0000000.0.peg.3385 [g600].
- H+ + phosphatidylserine (dioctadec-11-enoyl, n-C18:1) → CO2 + phosphatidylethanolamine (dioctadec-11-enoyl, n-C18:1) in the cytosol. Phosphatidylserine decarboxylase (n-C18:1) (EC 4.1.1.65), encoded by 0000000.0.peg.3386 [g597].
- H2O + phosphatidylethanolamine (dioctadec-11-enoyl, n-C18:1) → 2-Acyl-sn-glycero-3-phosphoethanolamine (n-C18:1) + H+ + octadecenoate (n-C18:1) in the cytosol. Phospholipase A1 (phosphatidylethanolamine, n-C18:1) (EC 3.1.1.32), encoded by 0000000.0.peg.1441 [g573].
- 2-Acyl-sn-glycero-3-phosphoethanolamine (n-C18:1) + H2O → sn-Glycero-3-phosphoethanolamine + H+ + octadecenoate (n-C18:1) in the cytosol. Lysophospholipase L2 (2-acylglycerophosphoethanolamine, n-C18:1) (EC 3.1.1.5), encoded by 0000000.0.peg.4438 [g453].
- H2O + phosphatidylethanolamine (dioctadec-11-enoyl, n-C18:1) → 1-Acyl-sn-glycero-3-phosphoethanolamine (n-C18:1) + H+ + octadecenoate (n-C18:1) in the cytosol. Phospholipase A2 (phosphatidylethanolamine, n-C18:1) (EC 3.1.1.4), encoded by 0000000.0.peg.1441 [g573].
- 1-Acyl-sn-glycero-3-phosphoethanolamine (n-C18:1) + H2O → sn-Glycero-3-phosphoethanolamine + H+ + octadecenoate (n-C18:1) in the cytosol. Lysophospholipase L1 (2-acylglycerophosphoethanolamine, n-C18:1) (EC 3.1.1.5), encoded by 0000000.0.peg.4438 [g453].
- H2O + 1,2-dioctadec-11-enoyl-sn-glycerol 3-phosphate → 2-octadec-11-enoyl-sn-glycerol 3-phosphate + octadecenoate (n-C18:1) in the cytosol. Phospholipase A1 (phosphatidate, n-C18:1) (EC 3.1.1.32), encoded by 0000000.0.peg.1441 [g573].
- 2-octadec-11-enoyl-sn-glycerol 3-phosphate + H2O → Glycerol 3-phosphate + 2 H+ + octadecenoate (n-C18:1) in the cytosol. Lysophospholipase L2 (2-acylglycerophosphotidate, n-C18:1) (EC 3.1.1.5), encoded by 0000000.0.peg.4438 [g453].
- H2O + 1,2-dioctadec-11-enoyl-sn-glycerol 3-phosphate → 1-octadec-11-enoyl-sn-glycerol 3-phosphate + H+ + octadecenoate (n-C18:1) in the cytosol. Phospholipase A2 (phosphatidate, n-C18:1) (EC 3.1.1.4), encoded by 0000000.0.peg.1441 [g573].
- 1-octadec-11-enoyl-sn-glycerol 3-phosphate + cis-octadec-11-enoyl-[acyl-carrier protein] (n-C18:1) → acyl carrier protein + 1,2-dioctadec-11-enoyl-sn-glycerol 3-phosphate in the cytosol. 1-octadec-7-enoyl-sn-glycerol 3-phosphate O-acyltransferase (n-C18:1) (EC 2.3.1.51), encoded by 0000000.0.peg.4440 [g45].
- 1-octadec-11-enoyl-sn-glycerol 3-phosphate + H2O → Glycerol 3-phosphate + H+ + octadecenoate (n-C18:1) in the cytosol. Lysophospholipase L1 (2-acylglycerophosphotidate, n-C18:1) (EC 3.1.1.5), encoded by 0000000.0.peg.4438 [g453].
- sn-Glycero-3-phosphocholine + H2O → Choline + Glycerol 3-phosphate + H+ in the cytosol. Glycerophosphodiester phosphodiesterase (Glycerophosphocholine) (EC 3.1.4.46), encoded by 0000000.0.peg.3716 [g367] or 0000000.0.peg.4039 [g368].
- 1,2-Dianteisoheptadecanoyl-sn-glycerol + ATP → ADP + H+ + 1,2-dianteisoheptadecanoyl-sn-glycerol 3-phosphate (14-methyl-hexadecanoyl, anteiso-C17) in the cytosol. anteisoheptadecanoyl-Diacylglycerol kinase (EC 2.7.1.107), encoded by 0000000.0.peg.1899 [g206].
- 1,2-Dianteisopentadecanoyl-sn-glycerol + ATP → ADP + H+ + 1,2-dianteisopentadecanoyl-sn-glycerol 3-phosphate (12-methyl-tetradecanoyl, anteiso-C15) in the cytosol. anteisopentadecanoyl-Diacylglycerol kinase (EC 2.7.1.107), encoded by 0000000.0.peg.1899 [g206].
- 1,2-Diisoheptadecanoyl-sn-glycerol + ATP → ADP + H+ + 1,2-diisoheptadecanoyl-sn-glycerol 3-phosphate (15-methyl-hexadecanoyl, iso-C17) in the cytosol. isoheptadecanoyl-Diacylglycerol kinase (EC 2.7.1.107), encoded by 0000000.0.peg.1899 [g206].
- 1,2-Diisohexadecanoyl-sn-glycerol + ATP → ADP + H+ + 1,2-diisohexadecanoyl-sn-glycerol 3-phosphate (14-methyl-pentadecanoyl, iso-C16) in the cytosol. isohexadecanoyl-Diacylglycerol kinase (EC 2.7.1.107), encoded by 0000000.0.peg.1899 [g206].
- 1,2-Diisopentadecanoyl-sn-glycerol + ATP → ADP + H+ + 1,2-diisopentadecanoyl-sn-glycerol 3-phosphate (13-methyl-tetradecanoyl, iso-C15) in the cytosol. isopentadecanoyl-Diacylglycerol kinase (EC 2.7.1.107), encoded by 0000000.0.peg.1899 [g206].
- 1,2-Diisotetradecanoyl-sn-glycerol + ATP → ADP + H+ + 1,2-diisotetradecanoyl-sn-glycerol 3-phosphate (12-methyl-tridecanoyl, iso-C14) in the cytosol. isotetradecanoyl-Diacylglycerol kinase (EC 2.7.1.107), encoded by 0000000.0.peg.1899 [g206].
- 2-Acyl-sn-glycero-3-phosphoethanolamine (n-C16:0) + H2O → sn-Glycero-3-phosphoethanolamine + H+ + Hexadecanoate (n-C16:0) in the cytosol. Lysophospholipase L2 (2-acylglycerophosphoethanolamine, n-C16:0) (EC 3.1.1.5), encoded by 0000000.0.peg.4438 [g453].
- 2-Acyl-sn-glycero-3-phosphoethanolamine (n-C18:0) + H2O → sn-Glycero-3-phosphoethanolamine + H+ + octadecanoate (n-C18:0) in the cytosol. Lysophospholipase L2 (2-acylglycerophosphoethanolamine, n-C18:0) (EC 3.1.1.5), encoded by 0000000.0.peg.4438 [g453].
- H2O + Phosphatidylglycerol (didodecanoyl, n-C12:0) → 2-Acyl-sn-glycero-3-phosphoglycerol (n-C12:0) + laurate + H+ in the cytosol. Phospholipase A1 (phosphatidylglycerol, n-C12:0) (EC 3.1.1.32), encoded by 0000000.0.peg.1441 [g573].
- 2-Acyl-sn-glycero-3-phosphoglycerol (n-C12:0) + H2O → laurate + Glycerophosphoglycerol + H+ in the cytosol. Lysophospholipase L2 (2-acylglycerophosphoglycerol, n-C12:0) (EC 3.1.1.5), encoded by 0000000.0.peg.4438 [g453].
- Glycerophosphoglycerol + H2O → Glycerol 3-phosphate + Glycerol + H+ in the cytosol. Glycerophosphodiester phosphodiesterase (Glycerophosphoglycerol) (EC 3.1.4.46), encoded by 0000000.0.peg.3716 [g367] or 0000000.0.peg.4039 [g368].
- H2O + Phosphatidylglycerol (ditetradecanoyl, n-C14:0) → 2-Acyl-sn-glycero-3-phosphoglycerol (n-C14:0) + H+ + tetradecanoate (n-C14:0) in the cytosol. Phospholipase A1 (phosphatidylglycerol, n-C14:0) (EC 3.1.1.32), encoded by 0000000.0.peg.1441 [g573].
- 2-Acyl-sn-glycero-3-phosphoglycerol (n-C14:0) + H2O → Glycerophosphoglycerol + H+ + tetradecanoate (n-C14:0) in the cytosol. Lysophospholipase L2 (2-acylglycerophosphoglycerol, n-C14:0) (EC 3.1.1.5), encoded by 0000000.0.peg.4438 [g453].
- H2O + Phosphatidylglycerol (ditetradec-7-enoyl, n-C14:1) → 2-Acyl-sn-glycero-3-phosphoglycerol (n-C14:1) + H+ + tetradecenoate (n-C14:1) in the cytosol. Phospholipase A1 (phosphatidylglycerol, n-C14:1) (EC 3.1.1.32), encoded by 0000000.0.peg.1441 [g573].
- 2-Acyl-sn-glycero-3-phosphoglycerol (n-C14:1) + H2O → Glycerophosphoglycerol + H+ + tetradecenoate (n-C14:1) in the cytosol. Lysophospholipase L2 (2-acylglycerophosphoglycerol, n-C14:1) (EC 3.1.1.5), encoded by 0000000.0.peg.4438 [g453].
- H2O + Phosphatidylglycerol (dihexadecanoyl, n-C16:0) → 2-Acyl-sn-glycero-3-phosphoglycerol (n-C16:0) + H+ + Hexadecanoate (n-C16:0) in the cytosol. Phospholipase A1 (phosphatidylglycerol, n-C16:0) (EC 3.1.1.32), encoded by 0000000.0.peg.1441 [g573].
- 2-Acyl-sn-glycero-3-phosphoglycerol (n-C16:0) + H2O → Glycerophosphoglycerol + H+ + Hexadecanoate (n-C16:0) in the cytosol. Lysophospholipase L2 (2-acylglycerophosphoglycerol, n-C16:0) (EC 3.1.1.5), encoded by 0000000.0.peg.4438 [g453].
- H2O + Phosphatidylglycerol (dihexadec-9-enoyl, n-C16:1) → 2-Acyl-sn-glycero-3-phosphoglycerol (n-C16:1) + H+ + Hexadecenoate (n-C16:1) in the cytosol. Phospholipase A1 (phosphatidylglycerol, n-C16:1) (EC 3.1.1.32), encoded by 0000000.0.peg.1441 [g573].
- 2-Acyl-sn-glycero-3-phosphoglycerol (n-C16:1) + H2O → Glycerophosphoglycerol + H+ + Hexadecenoate (n-C16:1) in the cytosol. Lysophospholipase L2 (2-acylglycerophosphoglycerol, n-C16:1) (EC 3.1.1.5), encoded by 0000000.0.peg.4438 [g453].
- H2O + Phosphatidylglycerol (dioctadecanoyl, n-C18:0) → 2-Acyl-sn-glycero-3-phosphoglycerol (n-C18:0) + H+ + octadecanoate (n-C18:0) in the cytosol. Phospholipase A1 (phosphatidylglycerol, n-C18:0) (EC 3.1.1.32), encoded by 0000000.0.peg.1441 [g573].
- 2-Acyl-sn-glycero-3-phosphoglycerol (n-C18:0) + H2O → Glycerophosphoglycerol + H+ + octadecanoate (n-C18:0) in the cytosol. Lysophospholipase L2 (2-acylglycerophosphoglycerol, n-C18:0) (EC 3.1.1.5), encoded by 0000000.0.peg.4438 [g453].
- H2O + Phosphatidylglycerol (dioctadec-11-enoyl, n-C18:1) → 2-Acyl-sn-glycero-3-phosphoglycerol (n-C18:1) + H+ + octadecenoate (n-C18:1) in the cytosol. Phospholipase A1 (phosphatidylglycerol, n-C18:1) (EC 3.1.1.32), encoded by 0000000.0.peg.1441 [g573].
- 2-Acyl-sn-glycero-3-phosphoglycerol (n-C18:1) + H2O → Glycerophosphoglycerol + H+ + octadecenoate (n-C18:1) in the cytosol. Lysophospholipase L2 (2-acylglycerophosphoglycerol, n-C18:1) (EC 3.1.1.5), encoded by 0000000.0.peg.4438 [g453].
- H2O + Phosphatidylglycerol (didodecanoyl, n-C12:0) → 1-Acyl-sn-glycero-3-phosphoglycerol (n-C12:0) + laurate + H+ in the cytosol. Phospholipase A2 (phosphatidylglycerol, n-C12:0) (EC 3.1.1.4), encoded by 0000000.0.peg.1441 [g573].
- 1-Acyl-sn-glycero-3-phosphoglycerol (n-C12:0) + H2O → laurate + Glycerophosphoglycerol + H+ in the cytosol. Lysophospholipase L1 (2-acylglycerophosphoglycerol, n-C12:0) (EC 3.1.1.5), encoded by 0000000.0.peg.4438 [g453].
- H2O + Phosphatidylglycerol (ditetradecanoyl, n-C14:0) → 1-Acyl-sn-glycero-3-phosphoglycerol (n-C14:0) + H+ + tetradecanoate (n-C14:0) in the cytosol. Phospholipase A2 (phosphatidylglycerol, n-C14:0) (EC 3.1.1.4), encoded by 0000000.0.peg.1441 [g573].
- 1-Acyl-sn-glycero-3-phosphoglycerol (n-C14:0) + H2O → Glycerophosphoglycerol + H+ + tetradecanoate (n-C14:0) in the cytosol. Lysophospholipase L1 (2-acylglycerophosphoglycerol, n-C14:0) (EC 3.1.1.5), encoded by 0000000.0.peg.4438 [g453].
- H2O + Phosphatidylglycerol (ditetradec-7-enoyl, n-C14:1) → 1-Acyl-sn-glycero-3-phosphoglycerol (n-C14:1) + H+ + tetradecenoate (n-C14:1) in the cytosol. Phospholipase A2 (phosphatidylglycerol, n-C14:1) (EC 3.1.1.4), encoded by 0000000.0.peg.1441 [g573].
- 1-Acyl-sn-glycero-3-phosphoglycerol (n-C14:1) + H2O → Glycerophosphoglycerol + H+ + tetradecenoate (n-C14:1) in the cytosol. Lysophospholipase L1 (2-acylglycerophosphoglycerol, n-C14:1) (EC 3.1.1.5), encoded by 0000000.0.peg.4438 [g453].
- H2O + Phosphatidylglycerol (dihexadecanoyl, n-C16:0) → 1-Acyl-sn-glycero-3-phosphoglycerol (n-C16:0) + H+ + Hexadecanoate (n-C16:0) in the cytosol. Phospholipase A2 (phosphatidylglycerol, n-C16:0) (EC 3.1.1.4), encoded by 0000000.0.peg.1441 [g573].
- 1-Acyl-sn-glycero-3-phosphoglycerol (n-C16:0) + H2O → Glycerophosphoglycerol + H+ + Hexadecanoate (n-C16:0) in the cytosol. Lysophospholipase L1 (2-acylglycerophosphoglycerol, n-C16:0) (EC 3.1.1.5), encoded by 0000000.0.peg.4438 [g453].
- H2O + Phosphatidylglycerol (dihexadec-9-enoyl, n-C16:1) → 1-Acyl-sn-glycero-3-phosphoglycerol (n-C16:1) + H+ + Hexadecenoate (n-C16:1) in the cytosol. Phospholipase A2 (phosphatidylglycerol, n-C16:1) (EC 3.1.1.4), encoded by 0000000.0.peg.1441 [g573].
- 1-Acyl-sn-glycero-3-phosphoglycerol (n-C16:1) + H2O → Glycerophosphoglycerol + H+ + Hexadecenoate (n-C16:1) in the cytosol. Lysophospholipase L1 (2-acylglycerophosphoglycerol, n-C16:1) (EC 3.1.1.5), encoded by 0000000.0.peg.4438 [g453].
- H2O + Phosphatidylglycerol (dioctadecanoyl, n-C18:0) → 1-Acyl-sn-glycero-3-phosphoglycerol (n-C18:0) + H+ + octadecanoate (n-C18:0) in the cytosol. Phospholipase A2 (phosphatidylglycerol, n-C18:0) (EC 3.1.1.4), encoded by 0000000.0.peg.1441 [g573].
- 1-Acyl-sn-glycero-3-phosphoglycerol (n-C18:0) + H2O → Glycerophosphoglycerol + H+ + octadecanoate (n-C18:0) in the cytosol. Lysophospholipase L1 (2-acylglycerophosphoglycerol, n-C18:0) (EC 3.1.1.5), encoded by 0000000.0.peg.4438 [g453].
- H2O + Phosphatidylglycerol (dioctadec-11-enoyl, n-C18:1) → 1-Acyl-sn-glycero-3-phosphoglycerol (n-C18:1) + H+ + octadecenoate (n-C18:1) in the cytosol. Phospholipase A2 (phosphatidylglycerol, n-C18:1) (EC 3.1.1.4), encoded by 0000000.0.peg.1441 [g573].
- 1-Acyl-sn-glycero-3-phosphoglycerol (n-C18:1) + H2O → Glycerophosphoglycerol + H+ + octadecenoate (n-C18:1) in the cytosol. Lysophospholipase L1 (2-acylglycerophosphoglycerol, n-C18:1) (EC 3.1.1.5), encoded by 0000000.0.peg.4438 [g453].